Pathway: Pyrimidine metabolism - Limosilactobacillus fermentum CECT 5716
KEGG pathway lfr00240
Organism: Limosilactobacillus fermentum CECT 5716 (Prokaryotes > Bacteria > Bacilli > Limosilactobacillus)
Genes are placed on KEGG's reference pathway by orthology. The organism may not use every step.
Class: Metabolism > Nucleotide metabolism

Pyrimidine ribonucleotide biosynthesis, UMP => UDP/UTP,CDP/CTP (module M00052, complete in this genome)
1. UMP <=> UDP. ATP + UMP <=> ADP + UDP (R00158, EC 2.7.4.22). Catalysed by uridylate kinase: LC40_0478.
2. UDP <=> UTP. ATP + UDP <=> ADP + UTP (R00156, EC 2.7.4.6). Catalysed by nucleoside-diphosphate kinase: LC40_0659.
3. UTP => CTP. ATP + UTP + Ammonia <=> ADP + Orthophosphate + CTP (R00571, EC 6.3.4.2). Catalysed by CTP synthase: LC40_0147. Alternatively: ATP + UTP + L-Glutamine + H2O <=> ADP + Orthophosphate + CTP + L-Glutamate (R00573, EC 6.3.4.2). Catalysed by CTP synthase: LC40_0147.
4. CTP <=> CDP. ATP + CDP <=> ADP + CTP (R00570, EC 2.7.4.6). Catalysed by nucleoside-diphosphate kinase: LC40_0659.

Deoxyribonucleotide biosynthesis, ADP/GDP/CDP/UDP => dATP/dGTP/dCTP/dUTP (module M00053, complete in this genome)
1. ADP => dADP. dADP + Thioredoxin disulfide + H2O <=> Thioredoxin + ADP (R02017, EC 1.17.4.1). Catalysed by ribonucleoside-diphosphate reductase alpha chain: LC40_0204, LC40_1062; ribonucleoside-diphosphate reductase beta chain: LC40_0203, LC40_1060, LC40_1061.
2. dADP => dATP. ATP + dADP <=> ADP + dATP (R01137, EC 2.7.4.6). Catalysed by nucleoside-diphosphate kinase: LC40_0659.
3. New starting compound: GDP => dGDP. dGDP + Thioredoxin disulfide + H2O <=> GDP + Thioredoxin (R02019, EC 1.17.4.1). Catalysed by ribonucleoside-diphosphate reductase alpha chain: LC40_0204, LC40_1062; ribonucleoside-diphosphate reductase beta chain: LC40_0203, LC40_1060, LC40_1061.
4. dGDP => dGTP. ATP + dGDP <=> ADP + dGTP (R01857, EC 2.7.4.6). Catalysed by nucleoside-diphosphate kinase: LC40_0659.
5. New starting compound: CDP => dCDP. dCDP + Thioredoxin disulfide + H2O <=> Thioredoxin + CDP (R02024, EC 1.17.4.1). Catalysed by ribonucleoside-diphosphate reductase alpha chain: LC40_0204, LC40_1062; ribonucleoside-diphosphate reductase beta chain: LC40_0203, LC40_1060, LC40_1061.
6. dCDP <=> dCTP. ATP + dCDP <=> ADP + dCTP (R02326, EC 2.7.4.6). Catalysed by nucleoside-diphosphate kinase: LC40_0659.
7. New starting compound: UDP => dUDP. dUDP + Thioredoxin disulfide + H2O <=> Thioredoxin + UDP (R02018, EC 1.17.4.1). Catalysed by ribonucleoside-diphosphate reductase alpha chain: LC40_0204, LC40_1062; ribonucleoside-diphosphate reductase beta chain: LC40_0203, LC40_1060, LC40_1061.
8. dUDP <=> dUTP. ATP + dUDP <=> ADP + dUTP (R02331, EC 2.7.4.6). Catalysed by nucleoside-diphosphate kinase: LC40_0659.

Pyrimidine deoxyribonucleotide biosynthesis, UDP => dTTP (module M00938, partly present)
1. UDP => dUDP. Reaction R02018 (LC40_0204, LC40_1062, LC40_0203, LC40_1060, LC40_1061), as in step 7 of module M00053.
2. dUDP <=> dUTP. Reaction R02331 (LC40_0659), as in step 8 of module M00053.
3. dUTP => dUMP. Reaction R02100. No gene is listed for this step.
4. dUMP => dTMP. dUMP + 5,10-Methylenetetrahydrofolate <=> Dihydrofolate + dTMP (R02101, EC 2.1.1.45). Catalysed by thymidylate synthase: LC40_0583.
5. dTMP => dTDP. Reaction R02094. No gene is listed for this step.
6. dTDP <=> dTTP. ATP + dTDP <=> ADP + dTTP (R02093, EC 2.7.4.6). Catalysed by nucleoside-diphosphate kinase: LC40_0659.

Further reactions
  L-Glutamine => Carbamoyl phosphate. 2 ATP + L-Glutamine + HCO3- + H2O <=> 2 ADP + Orthophosphate + L-Glutamate + Carbamoyl phosphate (R00575, EC 6.3.5.5). Catalysed by carbamoyl-phosphate synthase large subunit: LC40_0492; carbamoyl-phosphate synthase small subunit: LC40_0491, LC40_0757.
  Carbamoyl phosphate => N-Carbamoyl-L-aspartate. Carbamoyl phosphate + L-Aspartate <=> Orthophosphate + N-Carbamoyl-L-aspartate (R01397, EC 2.1.3.2). Catalysed by aspartate carbamoyltransferase catalytic subunit: LC40_0783.
  (S)-Dihydroorotate <=> Orotate. (S)-Dihydroorotate + Fumarate <=> Orotate + Succinate (R01867, EC 1.3.98.1). Catalysed by dihydroorotate dehydrogenase (fumarate): LC40_0780.
  Uracil => UMP. UMP + Diphosphate <=> Uracil + 5-Phospho-alpha-D-ribose 1-diphosphate (R00966, EC 2.4.2.9). Catalysed by uracil phosphoribosyltransferase: LC40_0306.
  Uridine => Uracil. Uridine + H2O <=> Uracil + D-Ribose (R01080, EC 3.2.2.3, 3.2.2.8). Catalysed by pyrimidine-specific ribonucleoside hydrolase: LC40_0124.
  UTP => dUTP. UTP + Formate <=> dUTP + CO2 + H2O (R11635, EC 1.1.98.6). Catalysed by ribonucleoside-triphosphate reductase (formate): LC40_0867.
  Cytosine => Uracil. Cytosine + H2O <=> Uracil + Ammonia (R00974, EC 3.5.4.1). Catalysed by cytosine/creatinine deaminase: LC40_0597.
  2'-Deoxy-5-hydroxymethylcytidine-5'-diphosphate => 2'-Deoxy-5-hydroxymethylcytidine-5'-triphosphate. 2'-Deoxy-5-hydroxymethylcytidine-5'-diphosphate + ATP <=> 2'-Deoxy-5-hydroxymethylcytidine-5'-triphosphate + ADP (R00139, EC 2.7.4.6). Catalysed by nucleoside-diphosphate kinase: LC40_0659.
  Cytidine => Cytosine. Cytidine + H2O <=> Cytosine + D-Ribose (R02137, EC 3.2.2.8). Catalysed by pyrimidine-specific ribonucleoside hydrolase: LC40_0124.
  CTP => dCTP. CTP + Formate <=> dCTP + CO2 + H2O (R11636, EC 1.1.98.6). Catalysed by ribonucleoside-triphosphate reductase (formate): LC40_0867.
  5-Methylcytosine => Thymine. 5-Methylcytosine + H2O <=> Thymine + Ammonia (R01411, EC 3.5.4.1). Catalysed by cytosine/creatinine deaminase: LC40_0597.

Modules complete in this genome
  Pyrimidine ribonucleotide biosynthesis, UMP => UDP/UTP,CDP/CTP (M00052)
  Deoxyribonucleotide biosynthesis, ADP/GDP/CDP/UDP => dATP/dGTP/dCTP/dUTP (M00053)
